NAD Metabolism in an organism or community that the file does not name
Subsystem of SRR9205599.asm1 (Gibbons-Lab/2021_microbiome_course_data), a genome-scale metabolic model of an organism or community that the file does not name. It holds 5 reactions and 3 genes.
The model file names no subsystems; reactions are grouped by the subsystem or pathway that their identifiers have in BiGG, VMH, KEGG or MetaCyc, so a group may be only a fragment of its pathway.

1. Nicotinate-mononucleotide adenylyltransferase, EC 6.3.5.1
   ATP + Deamino-NAD+ + L-Glutamine + H2O -> AMP + L-Glutamate + H+ + NAD+ + Diphosphate  (cytosol)
   Genes: k141_80_36
   Rhea 24384, 24385; KEGG R00257; MetaNetX MNXR97678

2. Nicotinamide ribonucleotide phosphohydrolase, EC 3.1.3.-, 3.1.3.5
   H2O + NMN -> Phosphate + N Ribosylnicotinamide  (cytosol)
   Genes: k141_36_16
   Rhea 30815, 30816; KEGG R02323; MetaNetX MNXR101970

3. Purine nucleoside phosphorylase, EC 2.4.2.1
   Phosphate + N Ribosylnicotinamide <-> H+ + Nicotinamide + Alpha-D-Ribose 1-phosphate  (cytosol)
   Genes: k141_106_15
   KEGG R02294; MetaNetX MNXR103048

4. Nucleotide phosphatase, EC 2.4.2.1
   H+ + Nicotinate + Alpha-D-Ribose 1-phosphate -> Nicotinate D-ribonucleoside + Phosphate  (cytosol)
   Genes: k141_106_15
   KEGG R02295; MetaNetX MNXR102011

5. 5'-nucleotidase, EC 3.1.3.-, 3.1.3.5
   H2O + Nicotinate D-ribonucleotide -> Nicotinate D-ribonucleoside + Phosphate  (cytosol)
   Genes: k141_36_16
   Rhea 30935, 30936; KEGG R03346; MetaNetX MNXR102027

Genes: k141_80_36, k141_36_16, k141_106_15